Chlorocyclohexane and chlorobenzene degradation in Mycobacterium massiliense str. GO 06
Subsystem of Path2Models BMID000000142760, a genome-scale metabolic model of Mycobacterium massiliense str. GO 06. It holds 7 reactions and 3 genes.
The model assigns no subsystems; reactions are grouped by the KEGG pathway of their KEGG reaction, so a group may be only a fragment of its pathway. Arrows are two-way because the pipeline did not curate directions.

1. 4-carboxymethylenebut-2-en-4-olide lactonohydrolase (MNXR60298_i), EC 3.1.1.45
   H2O + trans-dienelactone <=> H(+) + maleylacetate  (intracellular)
   Genes: MYCMA_1746 or MYCMA_1793

2. 4-Carboxymethylenebut-2-en-4-olide lactonohydrolase (MNXR10798_i), EC 3.1.1.45
   H2O + 4-carboxylatomethylenebut-2-en-4-olide <=> H(+) + maleylacetate  (intracellular)
   Genes: MYCMA_1746 or MYCMA_1793

3. Chloroacetic acid halidohydrolase (MNXR9912_i), EC 3.8.1.10, 3.8.1.2, 3.8.1.3, 3.8.1.9
   H(+) + glycolate + Cl(-) <=> chloroacetate + H2O  (intracellular)
   Genes: MYCMA_1579

4. 4-carboxymethylenebut-2-en-4-olide lactonohydrolase (MNXR60296_i), EC 3.1.1.45
   H2O + 2,5-dichloro-trans-dienelactone <=> H(+) + 2,5-dichloro-4-oxohex-2-enedioate(2-)  (intracellular)
   Genes: MYCMA_1746 or MYCMA_1793

5. R05511 (MNXR16163_i), EC 3.1.1.45
   H2O + cis-2-chloro-4-carboxylatomethylenebut-2-en-1,4-olide <=> H(+) + 2-chloromaleylacetate  (intracellular)
   Genes: MYCMA_1746 or MYCMA_1793

6. Protoanemonin lactonohydrolase (MNXR41907_i), EC 3.1.1.45
   H2O + protoanemonin <=> H(+) + cis-Acetylacrylate  (intracellular)
   Genes: MYCMA_1746 or MYCMA_1793

7. 2,3,5-trichlorodienelactone lactonohydrolase (MNXR61046_i), EC 3.1.1.45
   H2O + 2,3,5-Trichlorodienelactone <=> H(+) + 2,3,5-trichloromaleylacetic acid  (intracellular)
   Genes: MYCMA_1746 or MYCMA_1793

Genes: MYCMA_1746, MYCMA_1793, MYCMA_1579